One subsystem of SRR9274579.asm1 (Gibbons-Lab/2021_microbiome_course_data), a genome-scale metabolic model of an organism or community that the file does not name: 10 reactions and 7 genes.
The model file names no subsystems; reactions are grouped by the subsystem or pathway that their identifiers have in BiGG, VMH, KEGG or MetaCyc, so a group may be only a fragment of its pathway.

- N-Acetyl-D-mannosamine + H2O + Phosphoenolpyruvate <-> N-Acetylneuraminate + Phosphate in the cytosol. N-Acetylneuraminate pyruvate-lyase (EC 2.5.1.56), no gene assigned. Rhea 19273, 19274; KEGG R01804; MetaNetX MNXR95297.
- H2O + Two linked disacharide tetrapeptide murein units (uncrosslinked, middle of chain) -> D-Alanine + Two linked disacharide tetrapeptide and tripeptide murein units (uncrosslinked, middle of chain) in the periplasm. Murein L,D-carboxypeptidase (murein4p4p) (periplasm) (EC 3.4.17.13), no gene assigned. MetaNetX MNXR143238.
- 2 Undecaprenyl-diphospho-N-acetylmuramoyl-(N-acetylglucosamine)-L-ala-D-glu-meso-2,6-diaminopimeloyl-D-ala-D-ala [cytosol] -> 2 H+ [cytosol] + Two linked disacharide pentapeptide murein units (uncrosslinked, middle of chain) [periplasm] + 2 Undecaprenyl diphosphate [cytosol]. Murein polymerizing transglycosylase, encoded by k141_1188_230 or k141_1188_235 or k141_283_1 or k141_634_95 or k141_684_1 or (k141_1188_230 and k141_1247_112) or (k141_1188_230 and k141_283_1) or (k141_1188_230 and k141_634_95). MetaNetX MNXR143249.
- Two linked disacharide pentapeptide murein units (uncrosslinked, middle of chain) -> D-Alanine + Two disacharide linked murein units, pentapeptide crosslinked tetrapeptide (A2pm->D-ala) (middle of chain) in the periplasm. Murein crosslinking transpeptidase 1A:(A2pm->D-ala) (periplasm), encoded by k141_1188_235 or k141_283_1 or k141_634_95 or k141_684_1 or k141_706_21 or (k141_1188_235 and k141_283_1). MetaNetX MNXR101426.
- H2O + Two disacharide linked murein units, pentapeptide crosslinked tetrapeptide (A2pm->D-ala) (middle of chain) -> D-Alanine + Two disacharide linked murein units, tetrapeptide corsslinked tetrapeptide (A2pm->D-ala) (middle of chain) in the periplasm. Murein D,D-carboxypeptidase (murein5px4p) (periplasm) (EC 3.4.16.4), no gene assigned. MetaNetX MNXR143206.
- Two linked disacharide pentapeptide murein units (uncrosslinked, middle of chain) -> D-Alanyl-D-alanine + Two disacharide linked murein units, pentapeptide corsslinked tripeptide (A2pm->A2pm) (middle of chain) in the periplasm. Murein crosslinking transpeptidase 1B:(A2pm->A2pm) (periplasm), encoded by k141_283_1 or k141_634_95 or k141_684_1. MetaNetX MNXR143204.
- H2O + Two disacharide linked murein units, pentapeptide corsslinked tripeptide (A2pm->A2pm) (middle of chain) -> D-Alanyl-D-alanine + Two disacharide linked murein units, tripeptide crosslinked tripeptide (A2pm->A2pm) (middle of chain) in the periplasm. Murein L,D-carboxypeptidase (murein5px3p) (periplasm) (EC 3.4.17.13), no gene assigned. MetaNetX MNXR143241.
- Two linked disacharide pentapeptide murein units (uncrosslinked, middle of chain) [periplasm] + Undecaprenyl-diphospho-N-acetylmuramoyl-(N-acetylglucosamine)-L-ala-D-glu-meso-2,6-diaminopimeloyl-D-ala-D-ala [cytosol] -> H+ [cytosol] + Three linked disacharide pentapeptide murein units (uncrosslinked, middle of chain) [periplasm] + Undecaprenyl diphosphate [cytosol]. Murein polymerizing transglycosylase 2 (three linked units), encoded by k141_1188_230 or k141_283_1 or k141_634_95 or k141_684_1 or (k141_1188_230 and k141_1247_112) or (k141_1188_230 and k141_283_1) or (k141_1188_230 and k141_634_95). MetaNetX MNXR143250.
- Three linked disacharide pentapeptide murein units (uncrosslinked, middle of chain) -> 2 D-Alanine + Three disacharide linked murein units (pentapeptide crosslinked tetrapeptide (A2pm->D-ala) tetrapeptide corsslinked tetrapeptide (A2pm->D-ala)) (middle of chain) in the periplasm. Murein crosslinking transpeptidase 1A:(A2pm->D-ala) (periplasm), encoded by k141_1188_235 or k141_283_1 or k141_634_95 or k141_684_1 or (k141_1188_235 and k141_283_1). MetaNetX MNXR143205.
- H2O + Three disacharide linked murein units (pentapeptide crosslinked tetrapeptide (A2pm->D-ala) tetrapeptide corsslinked tetrapeptide (A2pm->D-ala)) (middle of chain) -> D-Alanine + Three disacharide linked murein units (tetrapeptide crosslinked tetrapeptide (A2pm->D-ala) & tetrapeptide corsslinked tetrapeptide (A2pm->D-ala)) (middle of chain) in the periplasm. Murein D,D-carboxypeptidase (murein5px4px4p) (periplasm) (EC 3.4.16.4), no gene assigned. MetaNetX MNXR143207.

Genes: k141_1188_235, k141_283_1, k141_634_95, k141_684_1, k141_706_21, k141_1188_230, k141_1247_112

Subsystem: Murein Biosynthesis